One subsystem of Gut microbiome atlas model msp_0287, a genome-scale metabolic model of Alistipes ihumii (metagenomic species pangenome msp_0287): 6 reactions.
The model file names no subsystems; reactions are grouped by the subsystem or pathway that their identifiers have in BiGG, VMH, KEGG or MetaCyc, so a group may be only a fragment of its pathway.

- H2O + NAD + 2-Chloroethanal -> NADH + 2 H+ + Chloroacetic acid in the cytosol. Chloroacetaldehyde:NAD+ oxidoreductase (EC 1.2.1.3), no gene assigned.
- H2O + ATP + H+ + Ethyne + Reducedferredoxin <-> ADP + Phosphate + Ethylene + Oxidizedferredoxin in the cytosol. rxn06926 (EC 1.18.6.1), no gene assigned.
- NAD + trans-3-Chloro-2-propene-1-ol <-> NADH + H+ + 3-Chloroallyl aldehyde in the cytosol. trans-3-Chloro-2-propene-1-ol:NAD+ oxidoreductase (EC 1.1.1.1), no gene assigned.
- H2O + 3-Chloroallyl aldehyde -> 3 H+ + trans-3-Chloroacrylic acid in the cytosol. rxn03552 (EC 1.2.1.3), no gene assigned.
- NAD + cis-3-Chloro-2-propene-1-ol <-> NADH + H+ + cis-3-Chloroallyl aldehyde in the cytosol. cis-3-Chloro-2-propene-1-ol:NAD+ oxidoreductase (EC 1.1.1.1), no gene assigned.
- H2O + cis-3-Chloroallyl aldehyde -> 3 H+ + cis-3-Chloroacrylic acid in the cytosol. rxn06890 (EC 1.2.1.3), no gene assigned.

Subsystem: Chloroalkane and chloroalkene degradation